# Cardiolipin Biosynthesis CL(i-16:0/a-17:0/a-17:0/i-18:0) (PW578734)

Organism: Bos taurus
Category: Metabolic
Propagated by homology from PW375063

## Description
Cardiolipin (CL) is an important component of the inner mitochondrial membrane where it constitutes about 20% of the total lipid composition. It is essential for the optimal function of numerous enzymes that are involved in mitochondrial energy metabolism (Wikipedia). Cardiolipin biosynthesis occurs mainly in the mitochondria, but there also exists an alternative synthesis route for CDP-diacylglycerol that takes place in the endoplasmic reticulum. This second route may supplement this pathway. All membrane-localized enzymes are coloured dark green in the image. First, dihydroxyacetone phosphate (or glycerone phosphate) from glycolysis is used by the cytosolic enzyme glycerol-3-phosphate dehydrogenase [NAD(+)] to synthesize sn-glycerol 3-phosphate. Second, the mitochondrial outer membrane enzyme glycerol-3-phosphate acyltransferase esterifies an acyl-group to the sn-1 position of sn-glycerol 3-phosphate to form 1-acyl-sn-glycerol 3-phosphate (lysophosphatidic acid or LPA). Third, the enzyme 1-acyl-sn-glycerol-3-phosphate acyltransferase converts LPA into phosphatidic acid (PA or 1,2-diacyl-sn-glycerol 3-phosphate) by esterifying an acyl-group to the sn-2 position of the glycerol backbone. PA is then transferred to the inner mitochondrial membrane to continue cardiolipin synthesis. Fourth, magnesium-dependent phosphatidate cytidylyltransferase catalyzes the conversion of PA into CDP-diacylglycerol. Fifth, CDP-diacylglycerol--glycerol-3-phosphate 3-phosphatidyltransferase synthesizes phosphatidylglycerophosphate (PGP). Sixth, phosphatidylglycerophosphatase and protein-tyrosine phosphatase dephosphorylates PGP to form phosphatidylglycerol (PG). Last, cardiolipin synthase catalyzes the synthesis of cardiolipin by transferring a phosphatidyl group from a second CDP-diacylglycerol to PG. It requires a divalent metal cation cofactor.

## Reactions among these elements
1. Dihydroxyacetone phosphate + NADH => Glycerol 3-phosphate + NAD; enzyme: Glycerol-3-phosphate dehydrogenase [NAD(+)], cytoplasmic (GPD1)

## Proteins
Glycerol-3-phosphate dehydrogenase [NAD(+)], cytoplasmic (GPD1, Q5EA88); Glycerol-3-phosphate dehydrogenase [NAD(+)], cytoplasmic (GPD1, Q2HJE6); Phosphatidate cytidylyltransferase 2 (CDS2, A0JNC1); CDP-diacylglycerol--glycerol-3-phosphate 3-phosphatidyltransferase, mitochondrial (PGS1, Q2KJ28); Glycerol-3-phosphate acyltransferase; 1-Acyl-sn-glycerol-3-phosphate acyltransferase epsilon; Phosphatidylglycerophosphatase and protein-tyrosine phosphatase 1; Cardiolipin synthase

## Genes in the diagram
GPAM, AGPAT4, PTPMT1, CRLS1

## Metabolites
Anteisoheptadecanoyl-CoA; CDP-DG(a-17:0/i-18:0); CDP-DG(i-16:0/a-17:0); Coenzyme A; Cytidine monophosphate; Cytidine triphosphate; Dihydroxyacetone phosphate; Glycerol 3-phosphate; Hydrogen Ion; Isohexadecanoyl-CoA; NAD; NADH; PG(16:0/16:0); Phosphate; Pyrophosphate; Water